A KEGG organism pathway
Organism: Idiomarina abyssalis (Prokaryotes > Bacteria > other Gammaproteobacteria > Idiomarina)
Genes are placed on KEGG's reference pathway by orthology. The organism may not use every step.
Only part of this genome's gene assignments is listed here.

Reaction sequence 1:
1. Acetyl-CoA + Oxaloacetate <=> Citrate. Citrate + CoA <=> Acetyl-CoA + H2O + Oxaloacetate (R00351, EC 2.3.3.1, 2.3.3.5). Catalysed by citrate synthase: gltA (K5X84_05085); 2-methylcitrate synthase: prpC (K5X84_05550).
2. Citrate => Isocitrate. Citrate <=> cis-Aconitate + H2O (R01325, EC 4.2.1.3). Catalysed by aconitate hydratase: acnA (K5X84_04965); aconitate hydratase 2 / 2-methylisocitrate dehydratase: acnB (K5X84_02195). Then: Isocitrate <=> cis-Aconitate + H2O (R01900, EC 4.2.1.3). Catalysed by aconitate hydratase: acnA; aconitate hydratase 2 / 2-methylisocitrate dehydratase: acnB. Alternatively: Citrate <=> Isocitrate (R01324, EC 4.2.1.3). Catalysed by aconitate hydratase: acnA; aconitate hydratase 2 / 2-methylisocitrate dehydratase: acnB.
3. Isocitrate => 2-Oxoglutarate. Isocitrate + NADP+ <=> Oxalosuccinate + NADPH + H+ (R01899, EC 1.1.1.42). Catalysed by isocitrate dehydrogenase: K5X84_05520. Then: Oxalosuccinate <=> 2-Oxoglutarate + CO2 (R00268, EC 1.1.1.42). Catalysed by isocitrate dehydrogenase: K5X84_05520. Alternatively: Isocitrate + NADP+ <=> 2-Oxoglutarate + CO2 + NADPH + H+ (R00267, EC 1.1.1.42). Catalysed by isocitrate dehydrogenase: K5X84_05520. Alternatively: Isocitrate + NAD+ <=> 2-Oxoglutarate + CO2 + NADH + H+ (R00709, EC 1.1.1.41). Catalysed by isocitrate dehydrogenase (NAD+): K5X84_07490.
4. 2-Oxoglutarate + Enzyme N6-(lipoyl)lysine => [Dihydrolipoyllysine-residue succinyltransferase] S-succinyldihydrolipoyllysine. 2-Oxoglutarate + Thiamin diphosphate <=> 3-Carboxy-1-hydroxypropyl-ThPP + CO2 (R00621, EC 1.2.4.2). Catalysed by 2-oxoglutarate dehydrogenase E1 component: K5X84_05110. Then: 3-Carboxy-1-hydroxypropyl-ThPP + Enzyme N6-(lipoyl)lysine <=> [Dihydrolipoyllysine-residue succinyltransferase] S-succinyldihydrolipoyllysine + Thiamin diphosphate (R03316, EC 1.2.4.2). Catalysed by 2-oxoglutarate dehydrogenase E1 component: K5X84_05110. Alternatively: 2-Oxoglutarate + Enzyme N6-(lipoyl)lysine <=> [Dihydrolipoyllysine-residue succinyltransferase] S-succinyldihydrolipoyllysine + CO2 (R01700, EC 1.2.4.2). Catalysed by 2-oxoglutarate dehydrogenase E1 component: K5X84_05110.
5. [Dihydrolipoyllysine-residue succinyltransferase] S-succinyldihydrolipoyllysine => Succinyl-CoA + Enzyme N6-(dihydrolipoyl)lysine. Succinyl-CoA + Enzyme N6-(dihydrolipoyl)lysine <=> CoA + [Dihydrolipoyllysine-residue succinyltransferase] S-succinyldihydrolipoyllysine (R02570, EC 2.3.1.61). Catalysed by 2-oxoglutarate dehydrogenase E2 component (dihydrolipoamide succinyltransferase): odhB (K5X84_05115).
6. Enzyme N6-(dihydrolipoyl)lysine => Enzyme N6-(lipoyl)lysine. Enzyme N6-(dihydrolipoyl)lysine + NAD+ <=> Enzyme N6-(lipoyl)lysine + NADH + H+ (R07618, EC 1.8.1.4). Catalysed by dihydrolipoyl dehydrogenase: lpdA (K5X84_02155).
7. Succinyl-CoA <=> Succinate. ATP + Succinate + CoA <=> ADP + Orthophosphate + Succinyl-CoA (R00405, EC 6.2.1.5). Catalysed by succinyl-CoA synthetase alpha subunit: sucD (K5X84_05125); succinyl-CoA synthetase beta subunit: sucC (K5X84_05120).
8. Succinate <=> Fumarate. Quinone + Succinate <=> Hydroquinone + Fumarate (R02164, EC 1.3.5.1). Catalysed by succinate dehydrogenase flavoprotein subunit: sdhA (K5X84_05100); succinate dehydrogenase iron-sulfur subunit: K5X84_05105; succinate dehydrogenase cytochrome b subunit: sdhC (K5X84_05090); succinate dehydrogenase membrane anchor subunit: sdhD (K5X84_05095).
9. Fumarate <=> (S)-Malate. (S)-Malate <=> Fumarate + H2O (R01082, EC 4.2.1.2). Catalysed by fumarate hydratase, class I: K5X84_07945; fumarate hydratase, class II: K5X84_04525.
10. (S)-Malate <=> Oxaloacetate. (S)-Malate + NAD+ <=> Oxaloacetate + NADH + H+ (R00342, EC 1.1.1.37). Catalysed by malate dehydrogenase: mdh (K5X84_02225).

Reaction sequence 2:
1. Oxaloacetate + Propanoyl-CoA <=> 2-Methylcitrate. 2-Methylcitrate + CoA <=> Propanoyl-CoA + Oxaloacetate + H2O (R00931, EC 2.3.3.5). Catalysed by 2-methylcitrate synthase: prpC.
2. 2-Methylcitrate => 2-Methyl-trans-aconitate. 2-Methylcitrate <=> 2-Methyl-trans-aconitate + H2O (R11263, EC 4.2.1.117). Catalysed by 2-methylcitrate dehydratase (2-methyl-trans-aconitate forming): acnD (K5X84_05555).
3. 2-Methyl-trans-aconitate <=> (Z)-But-2-ene-1,2,3-tricarboxylate (R11264, EC 5.3.3.-). Catalysed by 2-methylaconitate isomerase: prpF (K5X84_05560).
- Alternative to steps 2-3: 2-Methylcitrate => (Z)-But-2-ene-1,2,3-tricarboxylate. 2-Methylcitrate <=> (Z)-But-2-ene-1,2,3-tricarboxylate + H2O (R04424, EC 4.2.1.79). Catalysed by 2-methylcitrate dehydratase: K5X84_06050.
4. (Z)-But-2-ene-1,2,3-tricarboxylate <=> (2S,3R)-3-Hydroxybutane-1,2,3-tricarboxylate. (2S,3R)-3-Hydroxybutane-1,2,3-tricarboxylate <=> (Z)-But-2-ene-1,2,3-tricarboxylate + H2O (R04425, EC 4.2.1.99). Catalysed by aconitate hydratase 2 / 2-methylisocitrate dehydratase: acnB; aconitate hydratase A / 2-methylisocitrate dehydratase: acnA.
5. (2S,3R)-3-Hydroxybutane-1,2,3-tricarboxylate <=> Succinate. (2S,3R)-3-Hydroxybutane-1,2,3-tricarboxylate <=> Pyruvate + Succinate (R00409, EC 4.1.3.30). Catalysed by isocitrate/methylisocitrate lyase: aceA (K5X84_02795); methylisocitrate lyase: prpB (K5X84_05545).
6. Succinate <=> Fumarate. Reaction R02164 (sdhA, K5X84_05105, sdhC, sdhD), as in step 8 of reaction sequence 1.
7. Fumarate <=> (S)-Malate. Reaction R01082 (K5X84_07945, K5X84_04525), as in step 9 of reaction sequence 1.
8. (S)-Malate <=> Oxaloacetate. Reaction R00342 (mdh), as in step 10 of reaction sequence 1.

Reaction sequence 3:
1. Glycerone phosphate <=> D-Glyceraldehyde 3-phosphate. D-Glyceraldehyde 3-phosphate <=> Glycerone phosphate (R01015, EC 5.3.1.1). Catalysed by triosephosphate isomerase (TIM): tpiA (K5X84_04315).
2. D-Glyceraldehyde 3-phosphate <=> 3-Phospho-D-glyceroyl phosphate. D-Glyceraldehyde 3-phosphate + Orthophosphate + NAD+ <=> 3-Phospho-D-glyceroyl phosphate + NADH + H+ (R01061, EC 1.2.1.12). Catalysed by glyceraldehyde 3-phosphate dehydrogenase (phosphorylating): K5X84_06375.
3. 3-Phospho-D-glyceroyl phosphate <=> 3-Phospho-D-glycerate. ATP + 3-Phospho-D-glycerate <=> ADP + 3-Phospho-D-glyceroyl phosphate (R01512, EC 2.7.2.3). Catalysed by phosphoglycerate kinase: K5X84_10445.
4. 3-Phospho-D-glycerate <=> 2-Phospho-D-glycerate. 2-Phospho-D-glycerate <=> 3-Phospho-D-glycerate (R01518, EC 5.4.2.12). Catalysed by 2,3-bisphosphoglycerate-independent phosphoglycerate mutase: gpmI (K5X84_01075).
5. 2-Phospho-D-glycerate <=> Phosphoenolpyruvate. 2-Phospho-D-glycerate <=> Phosphoenolpyruvate + H2O (R00658, EC 4.2.1.11). Catalysed by enolase 1/2/3: eno (K5X84_07105).
6. Phosphoenolpyruvate => Pyruvate. ATP + Pyruvate <=> ADP + Phosphoenolpyruvate (R00200, EC 2.7.1.40). Catalysed by pyruvate kinase: pyk (K5X84_06390).

Reaction sequence 4:
1. Acetyl-CoA + Oxaloacetate <=> Citrate. Reaction R00351 (gltA, prpC), as in step 1 of reaction sequence 1.
2. Citrate => cis-Aconitate. Reaction R01325 (acnA, acnB), as in step 2 of reaction sequence 1.
3. cis-Aconitate => Isocitrate. Reaction R01900 (acnA, acnB), as in step 2 of reaction sequence 1.
4. Isocitrate => Glyoxylate. Isocitrate <=> Succinate + Glyoxylate (R00479, EC 4.1.3.1). Catalysed by isocitrate/methylisocitrate lyase: aceA.
5. Acetyl-CoA + Glyoxylate <=> (S)-Malate. (S)-Malate + CoA <=> Acetyl-CoA + H2O + Glyoxylate (R00472, EC 2.3.3.9). Catalysed by malate synthase: aceB (K5X84_02800).
6. (S)-Malate <=> Oxaloacetate. Reaction R00342 (mdh), as in step 10 of reaction sequence 1.

Reaction sequence 5:
1. Glycine + Lipoylprotein <=> [Protein]-S8-aminomethyldihydrolipoyllysine + CO2 (R03425, EC 1.4.4.2). Catalysed by glycine cleavage system P protein (glycine dehydrogenase): gcvP (K5X84_09825).
2. [Protein]-S8-aminomethyldihydrolipoyllysine + Tetrahydrofolate <=> Dihydrolipoylprotein + 5,10-Methylenetetrahydrofolate + Ammonia (R04125, EC 2.1.2.10). Catalysed by glycine cleavage system T protein (aminomethyltransferase): gcvT (K5X84_09835).
3. Dihydrolipoylprotein => Lipoylprotein. Dihydrolipoylprotein + NAD+ <=> Lipoylprotein + NADH + H+ (R03815, EC 1.8.1.4). Catalysed by dihydrolipoyl dehydrogenase: lpdA.
4. From the substrate of step 2: Glycine + Tetrahydrofolate => Ammonia + 5,10-Methylenetetrahydrofolate. Glycine + Tetrahydrofolate + NAD+ <=> 5,10-Methylenetetrahydrofolate + Ammonia + CO2 + NADH + H+ (R01221, EC 1.4.1.27). Catalysed by glycine cleavage system P protein (glycine dehydrogenase): gcvP; dihydrolipoyl dehydrogenase: lpdA; glycine cleavage system T protein (aminomethyltransferase): gcvT; glycine cleavage system H protein: gcvH (K5X84_09830).

Reaction sequence 6:
1. 3-Phospho-D-glycerate => 3-Phosphonooxypyruvate. 3-Phospho-D-glycerate + NAD+ <=> 3-Phosphonooxypyruvate + NADH + H+ (R01513, EC 1.1.1.95). Catalysed by D-3-phosphoglycerate dehydrogenase / 2-oxoglutarate reductase: serA (K5X84_09890).
2. 3-Phosphonooxypyruvate => O-Phospho-L-serine. O-Phospho-L-serine + 2-Oxoglutarate <=> 3-Phosphonooxypyruvate + L-Glutamate (R04173, EC 2.6.1.52). Catalysed by phosphoserine aminotransferase: serC (K5X84_05915).
3. O-Phospho-L-serine => L-Serine. O-Phospho-L-serine + H2O <=> L-Serine + Orthophosphate (R00582, EC 3.1.3.3). Catalysed by phosphoserine phosphatase: serB (K5X84_08860).

Reaction sequence 7:
1. L-Serine => O-Acetyl-L-serine. L-Serine + Acetyl-CoA <=> O-Acetyl-L-serine + CoA (R00586, EC 2.3.1.30). Catalysed by serine O-acetyltransferase: cysE (K5X84_00155).
2. O-Acetyl-L-serine + Hydrogen sulfide => L-Cysteine. O-Acetyl-L-serine + Hydrogen sulfide <=> L-Cysteine + Acetate (R00897, EC 2.5.1.47). Catalysed by cysteine synthase: K5X84_10185.

Reaction sequence 8 (genes listed for only part of it):
1. CO2 + D-Ribulose 1,5-bisphosphate => 3-Phospho-D-glycerate. Reaction R00024.
2. 3-Phospho-D-glycerate <=> 3-Phospho-D-glyceroyl phosphate. Reaction R01512 (K5X84_10445), as in step 3 of reaction sequence 3.
3. 3-Phospho-D-glyceroyl phosphate <=> D-Glyceraldehyde 3-phosphate. Reaction R01061 (K5X84_06375), as in step 2 of reaction sequence 3.
4. D-Glyceraldehyde 3-phosphate <=> Glycerone phosphate. Reaction R01015 (tpiA), as in step 1 of reaction sequence 3.
5. D-Glyceraldehyde 3-phosphate + Glycerone phosphate <=> D-Fructose 1,6-bisphosphate. D-Fructose 1,6-bisphosphate <=> Glycerone phosphate + D-Glyceraldehyde 3-phosphate (R01068, EC 4.1.2.13). Catalysed by fructose-bisphosphate aldolase, class II: fba (K5X84_10440).
6. D-Fructose 1,6-bisphosphate => D-Fructose 6-phosphate. D-Fructose 1,6-bisphosphate + H2O <=> D-Fructose 6-phosphate + Orthophosphate (R00762, EC 3.1.3.11). Catalysed by fructose-1,6-bisphosphatase I: K5X84_10695.
7. D-Fructose 6-phosphate + D-Glyceraldehyde 3-phosphate <=> D-Erythrose 4-phosphate + D-Xylulose 5-phosphate (R01067, EC 2.2.1.1). Catalysed by transketolase: tkt (K5X84_10455).
8. D-Erythrose 4-phosphate + Glycerone phosphate => Sedoheptulose 1,7-bisphosphate. Sedoheptulose 1,7-bisphosphate <=> Glycerone phosphate + D-Erythrose 4-phosphate (R01829, EC 4.1.2.13). Catalysed by fructose-bisphosphate aldolase, class II: fba.
9. From the product of step 7: D-Erythrose 4-phosphate + D-Fructose 6-phosphate <=> Sedoheptulose 7-phosphate + D-Glyceraldehyde 3-phosphate. Reaction R08575.
10. From the product of step 8: Sedoheptulose 1,7-bisphosphate => Sedoheptulose 7-phosphate. Reaction R01845.
11. Sedoheptulose 7-phosphate + D-Glyceraldehyde 3-phosphate <=> D-Ribose 5-phosphate + D-Xylulose 5-phosphate (R01641, EC 2.2.1.1). Catalysed by transketolase: tkt.
12. D-Ribose 5-phosphate <=> D-Ribulose 5-phosphate (R01056, EC 5.3.1.6). Catalysed by ribose 5-phosphate isomerase A: rpiA (K5X84_09885).
13. From the product of step 11: D-Xylulose 5-phosphate <=> D-Ribulose 5-phosphate. D-Ribulose 5-phosphate <=> D-Xylulose 5-phosphate (R01529, EC 5.1.3.1). Catalysed by ribulose-phosphate 3-epimerase: rpe (K5X84_11045).
14. D-Ribulose 5-phosphate => D-Ribulose 1,5-bisphosphate. ATP + D-Ribulose 5-phosphate <=> ADP + D-Ribulose 1,5-bisphosphate (R01523, EC 2.7.1.19). Catalysed by phosphoribulokinase: K5X84_10985.

Reaction sequence 9 (genes listed for only part of it):
1. alpha-D-Glucose => alpha-D-Glucose 6-phosphate. Reaction R01786 or R02189 or R09085.
2. alpha-D-Glucose 6-phosphate <=> D-Fructose 6-phosphate (R13199, EC 5.3.1.9). Catalysed by glucose-6-phosphate isomerase: pgi (K5X84_02600).
3. D-Fructose 6-phosphate => D-Fructose 1,6-bisphosphate. ATP + D-Fructose 6-phosphate <=> ADP + D-Fructose 1,6-bisphosphate (R00756, EC 2.7.1.11). Catalysed by 6-phosphofructokinase 1: K5X84_02950.
4. D-Fructose 1,6-bisphosphate <=> Glycerone phosphate + D-Glyceraldehyde 3-phosphate. Reaction R01068 (fba), as in step 5 of reaction sequence 8.
5. Glycerone phosphate <=> D-Glyceraldehyde 3-phosphate. Reaction R01015 (tpiA), as in step 1 of reaction sequence 3.
6. D-Glyceraldehyde 3-phosphate <=> 3-Phospho-D-glyceroyl phosphate. Reaction R01061 (K5X84_06375), as in step 2 of reaction sequence 3.
7. 3-Phospho-D-glyceroyl phosphate <=> 3-Phospho-D-glycerate. Reaction R01512 (K5X84_10445), as in step 3 of reaction sequence 3.
8. 3-Phospho-D-glycerate <=> 2-Phospho-D-glycerate. Reaction R01518 (gpmI), as in step 4 of reaction sequence 3.
9. 2-Phospho-D-glycerate <=> Phosphoenolpyruvate. Reaction R00658 (eno), as in step 5 of reaction sequence 3.
10. Phosphoenolpyruvate => Pyruvate. Reaction R00200 (pyk), as in step 6 of reaction sequence 3.

Further reactions:
- Acetyl-CoA => Malonyl-CoA. ATP + Acetyl-CoA + HCO3- <=> ADP + Orthophosphate + Malonyl-CoA (R00742, EC 6.4.1.2). Catalysed by acetyl-CoA carboxylase, biotin carboxylase subunit: accC (K5X84_10840); acetyl-CoA carboxylase carboxyl transferase subunit alpha: accA (K5X84_07850); acetyl-CoA carboxylase carboxyl transferase subunit beta: accD (K5X84_04075); acetyl-CoA carboxylase biotin carboxyl carrier protein: accB (K5X84_10835).
- 3-Hydroxypropionyl-CoA => Propenoyl-CoA. 3-Hydroxypropionyl-CoA <=> Propenoyl-CoA + H2O (R03045, EC 4.2.1.17). Catalysed by 3-hydroxyacyl-CoA dehydrogenase / enoyl-CoA hydratase / 3-hydroxybutyryl-CoA epimerase: fadJ (K5X84_04210); 3-hydroxyacyl-CoA dehydrogenase / enoyl-CoA hydratase / 3-hydroxybutyryl-CoA epimerase / enoyl-CoA isomerase: fadB (K5X84_00055).
- Crotonoyl-CoA <=> (S)-3-Hydroxybutanoyl-CoA. (S)-3-Hydroxybutanoyl-CoA <=> Crotonoyl-CoA + H2O (R03026, EC 4.2.1.17). Catalysed by 3-hydroxyacyl-CoA dehydrogenase / enoyl-CoA hydratase / 3-hydroxybutyryl-CoA epimerase: fadJ; 3-hydroxyacyl-CoA dehydrogenase / enoyl-CoA hydratase / 3-hydroxybutyryl-CoA epimerase / enoyl-CoA isomerase: fadB.
- (S)-3-Hydroxybutanoyl-CoA <=> Acetoacetyl-CoA. (S)-3-Hydroxybutanoyl-CoA + NAD+ <=> Acetoacetyl-CoA + NADH + H+ (R01975, EC 1.1.1.35). Catalysed by 3-hydroxyacyl-CoA dehydrogenase / enoyl-CoA hydratase / 3-hydroxybutyryl-CoA epimerase: fadJ; 3-hydroxyacyl-CoA dehydrogenase / enoyl-CoA hydratase / 3-hydroxybutyryl-CoA epimerase / enoyl-CoA isomerase: fadB.
- Acetoacetyl-CoA <=> Acetyl-CoA. 2 Acetyl-CoA <=> CoA + Acetoacetyl-CoA (R00238, EC 2.3.1.9). Catalysed by acetyl-CoA C-acetyltransferase: K5X84_07545.
- Pyruvate => Phosphoenolpyruvate. ATP + Pyruvate + H2O <=> AMP + Phosphoenolpyruvate + Orthophosphate (R00199, EC 2.7.9.2). Catalysed by pyruvate, water dikinase: ppsA (K5X84_06130).
- Glycine => L-Serine. 5,10-Methylenetetrahydrofolate + Glycine + H2O <=> Tetrahydrofolate + L-Serine (R00945, EC 2.1.2.1). Catalysed by glycine hydroxymethyltransferase: K5X84_08840.
- Hydroxypyruvate => D-Glycerate. D-Glycerate + NAD+ <=> Hydroxypyruvate + NADH + H+ (R01388, EC 1.1.1.29). Catalysed by glycerate dehydrogenase: K5X84_04765.
- (S)-Malate <=> Pyruvate. (S)-Malate + NAD+ <=> Pyruvate + CO2 + NADH + H+ (R00214, EC 1.1.1.38). Catalysed by malate dehydrogenase (oxaloacetate-decarboxylating): K5X84_02740.
- Acetate => Acetyl-CoA. ATP + Acetate + CoA <=> AMP + Diphosphate + Acetyl-CoA (R00235, EC 6.2.1.1). Catalysed by acetyl-CoA synthetase: acs (K5X84_09545).
- 10-Formyltetrahydrofolate => 5,10-Methenyltetrahydrofolate. 5,10-Methenyltetrahydrofolate + H2O <=> 10-Formyltetrahydrofolate + H+ (R01655, EC 3.5.4.9). Catalysed by methylenetetrahydrofolate dehydrogenase (NADP+) / methenyltetrahydrofolate cyclohydrolase: folD (K5X84_04115).
- 5,10-Methenyltetrahydrofolate => 5,10-Methylenetetrahydrofolate. 5,10-Methylenetetrahydrofolate + NADP+ <=> 5,10-Methenyltetrahydrofolate + NADPH (R01220, EC 1.5.1.5). Catalysed by methylenetetrahydrofolate dehydrogenase (NADP+) / methenyltetrahydrofolate cyclohydrolase: folD.
- 3-Oxopropanoate => Acetyl-CoA. 3-Oxopropanoate + CoA + NAD+ <=> Acetyl-CoA + CO2 + NADH + H+ (R00705, EC 1.2.1.18, 1.2.1.27). Catalysed by malonate-semialdehyde dehydrogenase (acetylating) / methylmalonate-semialdehyde dehydrogenase: K5X84_07535.
- 3-Oxopropanoate => Acetyl-CoA. 3-Oxopropanoate + CoA + NADP+ <=> Acetyl-CoA + CO2 + NADPH + H+ (R00706, EC 1.2.1.18). Catalysed by malonate-semialdehyde dehydrogenase (acetylating) / methylmalonate-semialdehyde dehydrogenase: K5X84_07535.
- Oxaloacetate => Phosphoenolpyruvate. ATP + Oxaloacetate <=> ADP + Phosphoenolpyruvate + CO2 (R00341, EC 4.1.1.49). Catalysed by phosphoenolpyruvate carboxykinase (ATP): pckA (K5X84_01280).
- (S)-Malate <=> Pyruvate + CO2. (S)-Malate + NADP+ <=> Pyruvate + CO2 + NADPH + H+ (R00216, EC 1.1.1.40). Catalysed by malate dehydrogenase (oxaloacetate-decarboxylating)(NADP+): K5X84_11725.
- D-Ribose 5-phosphate <=> 5-Phospho-alpha-D-ribose 1-diphosphate. ATP + D-Ribose 5-phosphate <=> AMP + 5-Phospho-alpha-D-ribose 1-diphosphate (R01049, EC 2.7.6.1). Catalysed by ribose-phosphate pyrophosphokinase: K5X84_04565.
- Pyruvate => Acetyl-CoA. Pyruvate + CoA + NAD+ <=> Acetyl-CoA + CO2 + NADH + H+ (R00209, EC 1.2.1.104). Catalysed by pyruvate dehydrogenase E1 component: aceE (K5X84_02145); dihydrolipoyl dehydrogenase: lpdA; pyruvate dehydrogenase E2 component (dihydrolipoyllysine-residue acetyltransferase): aceF (K5X84_02150).
- Crotonoyl-CoA => Butanoyl-CoA. Butanoyl-CoA + NAD+ <=> Crotonoyl-CoA + NADH + H+ (R01171, EC 1.3.1.44). Catalysed by enoyl-[acyl-carrier protein] reductase / trans-2-enoyl-CoA reductase (NAD+): K5X84_03900.
- 2-Oxoglutarate => Succinyl-CoA. 2-Oxoglutarate + CoA + NAD+ <=> Succinyl-CoA + CO2 + NADH + H+ (R08549, EC 1.2.1.105). Catalysed by 2-oxoglutarate dehydrogenase E1 component: K5X84_05110; dihydrolipoyl dehydrogenase: lpdA; 2-oxoglutarate dehydrogenase E2 component (dihydrolipoamide succinyltransferase): odhB.
- alpha-D-Glucose 6-phosphate <=> beta-D-Fructose 6-phosphate (R02740, EC 5.3.1.9). Catalysed by glucose-6-phosphate isomerase: pgi.
- L-Serine => Ammonia + Pyruvate. L-Serine <=> Pyruvate + Ammonia (R00220, EC 4.3.1.17, 4.3.1.19). Catalysed by L-serine dehydratase: K5X84_07960; threonine dehydratase: K5X84_01020.
- Formaldehyde => Formate. S-Formylglutathione + H2O <=> Formate + Glutathione (R00527, EC 3.1.2.12). Catalysed by S-formylglutathione hydrolase: fghA (K5X84_08360).
- Formaldehyde => Formate. S-(Hydroxymethyl)glutathione + NAD+ <=> S-Formylglutathione + NADH + H+ (R06983, EC 1.1.1.284). Catalysed by S-(hydroxymethyl)glutathione dehydrogenase / alcohol dehydrogenase: K5X84_08355.

Name of this pathway: Carbon metabolism - Idiomarina abyssalis
KEGG pathway iab01200
Class: Pathway map

Carbon metabolism is the most basic aspect of life. This map presents an overall view of central carbon metabolism, where the number of carbons is shown for each compound denoted by a circle, excluding a cofactor (CoA, CoM, THF, or THMPT) that is replaced by an asterisk. The map contains carbon utilization pathways of glycolysis (map00010), pentose phosphate pathway (map00030), and citrate cycle (map00020), and six known carbon fixation pathways (map00710 and map00720) as well as some pathways of methane metabolism (map00680). The six carbon fixation pathways are: (1) reductive pentose phosphate cycle (Calvin cycle) in plants and cyanobacteria that perform oxygenic photosynthesis, (2) reductive citrate cycle in photosynthetic green sulfur bacteria and some chemolithoautotrophs, (3) 3-hydroxypropionate bi-cycle in photosynthetic green nonsulfur bacteria, two variants of 4-hydroxybutyrate pathways in Crenarchaeota called (4) hydroxypropionate-hydroxybutyrate cycle and (5) dicarboxylate-hydroxybutyrate cycle, and (6) reductive acetyl-CoA pathway in methanogenic bacteria.

Modules complete in this genome:
- Serine biosynthesis, glycerate-3P => serine (M00020)
- Cysteine biosynthesis, serine => cysteine (M00021)
- Citrate cycle, first carbon oxidation, oxaloacetate => 2-oxoglutarate (M00010)
- Citrate cycle, second carbon oxidation, 2-oxoglutarate => oxaloacetate (M00011)
- Glyoxylate cycle (M00012)
- Glycolysis, core module involving three-carbon compounds (M00002)
- PRPP biosynthesis, ribose-5P => PRPP (M00005)
- Citrate cycle (TCA cycle, Krebs cycle) (M00009)
- Glycine cleavage system (M00621)
- Pyruvate oxidation, pyruvate => acetyl-CoA (M00307)
- Methylcitrate cycle (M00982)
